Mus musculus (alejandrocs98/masters-thesis): Butanoate metabolism
Organism: Mus musculus
3 reactions and 8 genes.

reaction | equation | compartment | EC | gene rule | PMID
ACOAD1fm: Acyl-CoA dehydrogenase (butanoyl-CoA), mitochondrial | Butanoyl Coenzyme A + FAD -> Crotonoyl Coenzyme A + FADH2 | mitochondrion | 1.3.3.6, 1.3.8.1, 1.3.8.7, 1.3.99.-, 1.3.99.3 | Acadsb or Acads or Acadm or Acad11 or Acad8 or Acad9 | -
3HBCDm: 3-hydroxybutyryl-CoA dehydratase, mitochondrial | Crotonoyl Coenzyme A + H2O <-> (R)-3-Hydroxybutanoyl Coenzyme A | mitochondrion | 4.2.1.55 | Echdc2 | -
BDHm: 3-Hydroxybutanoate:NAD+ oxidoreductase, mitochondria | (R)-3-Hydroxybutyrate + NAD+ <-> Acetoacetate + H+ + NADH | mitochondrion | 1.1.1.30 | Bdh1 | -

Genes: Echdc2, Acadsb, Acads, Acadm, Acad11, Acad8, Acad9, Bdh1